marinum_protein (tomstoten/bionetwork_project): Pentose phosphate pathway
Organism: an organism or community that the file does not name
8 reactions and 9 genes.
The model file names no subsystems; reactions are grouped by the subsystem or pathway that their identifiers have in BiGG, VMH, KEGG or MetaCyc, so a group may be only a fragment of its pathway.
Identifiers like salx:SALLE_v1c03860 are KEGG genes, often of other species, which seem to stand in for this genome's matching genes.

1. Phosphoglucomutase, EC 5.4.2.2, 5.4.2.7
   Ribose 1-phosphate <-> alpha-D-Ribose 5-phosphate  (cytosol)
   Genes: salx:SALLE_v1c03860 or esx:ESOMN_v1c00260 or mmo:MMOB3190

2. Transketolase, EC 2.2.1.1
   D-Xylulose5-phosphate + alpha-D-Ribose 5-phosphate <-> Sedoheptulose7-phosphate + Glyceraldehyde3-phosphate  (cytosol)
   Genes: apv:Apar_0129 or mhs:MOS_405

3. D-Fructose 6-phosphate:D-glyceraldehyde-3-phosphate glycolaldehyde transferase, EC 2.2.1.1
   D-Xylulose5-phosphate + D-Erythrose4-phosphate <-> Glyceraldehyde3-phosphate + 6-O-phosphonato-beta-D-fructofuranose  (cytosol)
   Genes: apv:Apar_0129 or mhs:MOS_405

4. 2-Deoxy-D-Ribose-5-Phosphate Acetaldehyde-Lyase (D-Glyceraldehyde-3-Phosphate-Forming), EC 4.1.2.4
   deoxyribose-5-phosphate <-> Acetaldehyde + Glyceraldehyde3-phosphate  (cytosol)
   Genes: mcou:NCTC10179_00686

5. 5-phosphoribose isomerase, EC 5.3.1.6
   ribose-5-phosphate <-> D-Ribulose5-phosphate  (cytosol)
   Genes: mchc:CK556_00600

6. Erythrose-4-Phosphate Epimerase, EC 5.1.3.1
   D-Ribulose5-phosphate <-> D-Xylulose5-phosphate  (cytosol)
   Genes: mmo:MMOB5610

7. 2-Deoxy-D-ribose 1-phosphate 1,5-phosphomutase, EC 5.4.2.7
   deoxyribose-1-phosphate <-> deoxyribose-5-phosphate  (cytosol)
   Genes: mmo:MMOB3190

8. 5-phosphoribose pyrophosphorylase, EC 2.7.6.1
   ATP + ribose-5-phosphate <-> AMP + H+ + PRPP  (cytosol)
   Genes: mgb:VO56_03085

Genes: mmo:MMOB5610, salx:SALLE_v1c03860, esx:ESOMN_v1c00260, mmo:MMOB3190, mchc:CK556_00600, apv:Apar_0129, mhs:MOS_405, mgb:VO56_03085, mcou:NCTC10179_00686